Escherichia_6 (cgj-tang/MAMBO_MCMC_run): Propanoate metabolism
Organism: an organism or community that the file does not name
14 reactions and 21 genes.
The model file names no subsystems; reactions are grouped by the subsystem or pathway that their identifiers have in BiGG, VMH, KEGG or MetaCyc, so a group may be only a fragment of its pathway.

- Methylisocitrate ⇌ H2O + cis-2-Methylaconitate in the cytosol_0. (2S,3R)-3-Hydroxybutane-1,2,3-tricarboxylate hydro-lyase (EC 4.2.1.99), encoded by kb|g.3205.peg.223.
- 2-Methylcitrate ⇌ H2O + cis-2-Methylaconitate in the cytosol_0. 2-Hydroxybutane-1,2,3-tricarboxylate hydro-lyase (EC 4.2.1.79), encoded by kb|g.3205.peg.146.
- Acetate + Acetoacetyl-CoA ⇌ Acetyl-CoA + Acetoacetate in the cytosol_0. Acetoacetyl-CoA:acetate CoA-transferase (EC 2.8.3.-, 2.8.3.8), encoded by (kb|g.3205.peg.1644) and ((kb|g.3205.peg.4825) or (kb|g.3205.peg.1743)).
- Glycerone-phosphate → Phosphate + H+ + 2-Oxopropanal in the cytosol_0. Glycerone-phosphate phospho-lyase (EC 4.2.3.3), encoded by kb|g.3205.peg.2784.
- CoA + Propionyladenylate → AMP + Propionyl-CoA in the cytosol_0. Propinol adenylate:CoA ligase (AMP-forming) (EC 6.2.1.1, 6.2.1.17), encoded by kb|g.3205.peg.1648.
- ATP + CoA + Propionate ⇌ ADP + Phosphate + Propionyl-CoA in the cytosol_0. Propanoate:CoA ligase (ADP-forming) (EC 6.2.1.13), encoded by (kb|g.3205.peg.758) and (kb|g.3205.peg.1648).
- Phosphate + H+ + Propionyl-CoA ⇌ CoA + Propionyl phosphate in the cytosol_0. acetyl-CoA:phosphate acetyltransferase (EC 2.3.1.-, 2.3.1.222, 2.3.1.8), encoded by kb|g.3205.peg.1182.
- ATP + H+ + Propionate ⇌ ADP + Propionyl phosphate in the cytosol_0. ATP:acetate phosphotransferase (EC 2.7.2.1, 2.7.2.15), encoded by ((kb|g.3205.peg.1274) or (kb|g.3205.peg.1209) or (kb|g.3205.peg.4789)) or ((kb|g.3205.peg.1274) or (kb|g.3205.peg.4789)).
- CoA + 2-Oxobutyrate ⇌ Formate + Propionyl-CoA in the cytosol_0. Acetyl-CoA:formate C-acetyltransferase (EC 2.3.1.-, 2.3.1.54), encoded by (kb|g.3205.peg.4745) or (kb|g.3205.peg.1761) or (kb|g.3205.peg.971) or (kb|g.3205.peg.4914) or (kb|g.3205.peg.2689).
- H2O + Oxaloacetate + Propionyl-CoA → CoA + H+ + 2-Methylcitrate in the cytosol_0. 2-Methylcitrate oxaloacetate-lyase (EC 2.3.3.5, 4.1.3.31), encoded by kb|g.3205.peg.43.
- PPi + Propionyladenylate → ATP + H+ + Propionate in the cytosol_0. Propanoate:CoA ligase (AMP-forming) (EC 6.2.1.1, 6.2.1.17), encoded by kb|g.3205.peg.1648.
- H+ + D-methylmalonyl-CoA → CO2 + Propionyl-CoA in the cytosol_0. (S)-2-Methyl-3-oxopropanoyl-CoA carboxy-lyase (EC 4.1.1.41, 4.1.1.94, 7.2.4.3), encoded by kb|g.3205.peg.638.
- Methylisocitrate ⇌ Pyruvate + Succinate in the cytosol_0. (2S,3R)-3-Hydroxybutane-1,2,3-tricarboxylate pyruvate-lyase (EC 4.1.3.30), encoded by kb|g.3205.peg.1328.
- NAD + 1,2-Propanediol ⇌ NADH + H+ + L-Lactaldehyde in the cytosol_0. Propane-1,2-diol:NAD+ oxidoreductase (EC 1.1.1.77), encoded by kb|g.3205.peg.2368.

Genes: kb|g.3205.peg.223, kb|g.3205.peg.1644, kb|g.3205.peg.4825, kb|g.3205.peg.1743, kb|g.3205.peg.2784, kb|g.3205.peg.758, kb|g.3205.peg.1648, kb|g.3205.peg.146, kb|g.3205.peg.1182, kb|g.3205.peg.638, kb|g.3205.peg.4745, kb|g.3205.peg.1761, kb|g.3205.peg.971, kb|g.3205.peg.4914, kb|g.3205.peg.2689, kb|g.3205.peg.1328, kb|g.3205.peg.1274, kb|g.3205.peg.1209, kb|g.3205.peg.4789, kb|g.3205.peg.2368, kb|g.3205.peg.43